One subsystem of Lactobacillus sanfranciscensis DSM 20451 (Tjmoutinho/Lactobacillus), a genome-scale metabolic model of Fructilactobacillus sanfranciscensis: 4 reactions and 3 genes.
The model file names no subsystems; reactions are grouped by the subsystem or pathway that their identifiers have in BiGG, VMH, KEGG or MetaCyc, so a group may be only a fragment of its pathway.

1. L-cysteinylglycine dipeptidase, EC 3.4.11.1, 3.4.11.2, 3.4.11.23
   H2O + Cys-Gly <-> Glycine + L-Cysteine  (cytosol)
   Genes: 1423800_._3_._peg_._754

2. glutathione gamma-glutamylaminopeptidase, EC 2.3.2.2, 3.4.19.13
   L-Glutamate + Cys-Gly -> H2O + GSH  (cytosol)

3. Glutathione:hydrogen-peroxide oxidoreductase, EC 1.11.1.9
   H2O2 + 2 GSH -> 2 H2O + Oxidized glutathione  (cytosol)
   Genes: 1423800_._3_._peg_._109 or 1423800_._3_._peg_._109

4. Thiosulfate:thiol sulfurtransferase, EC 2.8.1.3
   2 GSH + H2S2O3 <-> H+ + Sulfite + Oxidized glutathione + H2S  (cytosol)
   Genes: 1423800_._3_._peg_._129

Subsystem: Glutathione metabolism